Cardiolipin Biosynthesis CL(12:0(3-OH)/15:0cycw5/12:0(3-OH)/15:0cycw5) (SMP0669059)

Organism: Escherichia coli (strain ATCC 8739 / DSM 1576 / Crooks)
Category: Metabolite Pathway / Metabolic
Propagated by homology from SMP0641376

Summary
Phospholipids are membrane components in E. coli. The major phospholipids of E. coli are phosphatidylethanolamine, phosphatidylglycerol, and cardiolipin. All phospholipids contain sn-glycerol-3-phosphate esterified with fatty acids at the sn-1 and sn-2 positions. The reaction starts from a glycerone phosphate (dihydroxyacetone phosphate) produced in glycolysis. The glycerone phosphate is transformed into an sn-glycerol 3-phosphate (glycerol 3 phosphate) by NADPH-driven glycerol-3-phosphate dehydrogenase. sn-Glycerol 3-phosphate is transformed to a 1-acyl-sn-glycerol 3-phosphate (lysophosphatidic acid). This can be achieved by an sn-glycerol-3-phosphate acyltransferase that interacts either with a long-chain acyl-CoA or with an acyl-[acp]. The 1-acyl-sn-glycerol 3-phosphate is transformed into a 1,2-diacyl-sn-glycerol 3-phosphate (phosphatidic acid) through a 1-acylglycerol-3-phosphate O-acyltransferase. This compound is then converted into a CPD-diacylglycerol through a CTP phosphatidate cytididyltransferase. CPD-diacylglycerol can be transformed either into an L-1-phosphatidylserine or an L-1-phosphatidylglycerol-phosphate through a phosphatidylserine synthase or a phosphatidylglycerophosphate synthase, respectively. The L-1-phosphatidylserine transforms into L-1-phosphatidylethanolamine through a phosphatidylserine decarboxylase. On the other hand, L-1-phosphatidylglycerol-phosphate gets transformed into an L-1-phosphatidyl-glycerol through a phosphatidylglycerophosphatase. These 2 products combine to produce a cardiolipin and an ethanolamine. The L-1 phosphatidyl-glycerol can also interact with cardiolipin synthase resulting in a glycerol and a cardiolipin.

References
PMID 8041620, PMID 9278503, PMID 16738553, PMID 10074094, PMID 6251087, PMID 6997313, PMID 1557036, PMID 2995358, PMID 2002065, PMID 9205837, PMID 3042771, PMID 7610040, PMID 2846511, PMID 8940025, PMID 9097039, PMID 2846510, PMID 8905232